Phenylalanine, tyrosine and tryptophan biosynthesis in Chroococcidiopsis thermalis PCC 7203
Subsystem of Path2Models BMID000000142554, a genome-scale metabolic model of Chroococcidiopsis thermalis PCC 7203. It holds 31 reactions and 29 genes.
The model assigns no subsystems; reactions are grouped by the KEGG pathway of their KEGG reaction, so a group may be only a fragment of its pathway. Arrows are two-way because the pipeline did not curate directions.

1. L-serine hydro-lyase [adding 1-C-(indol-3-yl)glycerol 3-phosphate; L-tryptophan and glyceraldehyde-3-phosphate-forming] (MNXR5139_i), EC 4.2.1.20
   H2O + D-glyceraldehyde 3-phosphate + L-tryptophan zwitterion ⇌ L-serine + (1S,2R)-1-C-(indol-3-yl)glycerol 3-phosphate(2-)  (intracellular)
   Genes: Chro_1239 or Chro_3142 or Chro_3143 or Chro_4860

2. (1S,2R)-1-C-(indol-3-yl)glycerol 3-phosphate D-glyceraldehyde-3-phosphate-lyase (MNXR5141_i), EC 4.1.2.8, 4.2.1.20
   indole + D-glyceraldehyde 3-phosphate ⇌ (1S,2R)-1-C-(indol-3-yl)glycerol 3-phosphate(2-)  (intracellular)
   Genes: Chro_3142 or Chro_4860

3. 1-(2-Carboxyphenylamino)-1-deoxy-D-ribulose-5-phosphate carboxy-lyase(cyclizing) (MNXR3091_i), EC 4.1.1.48
   H(+) + 1-(2-carboxylatophenylamino)-1-deoxy-D-ribulose 5-phosphate(3-) ⇌ CO(2) + H2O + (1S,2R)-1-C-(indol-3-yl)glycerol 3-phosphate(2-)  (intracellular)
   Genes: Chro_2879 or Chro_3141

4. prephenate hydro-lyase (decarboxylating; phenylpyruvate-forming) (MNXR4404_i), EC 1.3.1.12, 4.2.1.51, 4.2.1.91
   H(+) + prephenate ⇌ CO(2) + H2O + keto-phenylpyruvate  (intracellular)
   Genes: Chro_4372

5. L-arogenate hydro-lyase (decarboxylating; L-phenylalanine-forming) (MNXR8552_i), EC 4.2.1.51, 4.2.1.91
   H(+) + L-arogenate(1-) ⇌ CO(2) + H2O + L-phenylalanine  (intracellular)
   Genes: Chro_4372

6. Prephenate:NAD+ oxidoreductase(decarboxylating) (MNXR4402_i), EC 1.3.1.12, 1.3.1.43, 1.3.1.52
   prephenate + NAD(+) ⇌ NADH(2-) + CO(2) + 3-(4-hydroxyphenyl)pyruvate  (intracellular)
   Genes: Chro_3125

7. L-tyrosine:2-oxoglutarate aminotransferase (MNXR32524_i), EC 2.6.1.1, 2.6.1.5, 2.6.1.57, 2.6.1.9
   2-oxoglutarate + L-tyrosine zwitterion ⇌ 3-(4-hydroxyphenyl)pyruvate + L-glutamate  (intracellular)
   Genes: Chro_5233 or Chro_2020 or Chro_4062

8. Prephenate:NADP+ oxidoreductase(decarboxylating) (MNXR4403_i), EC 1.3.1.13, 1.3.1.43
   CO(2) + 3-(4-hydroxyphenyl)pyruvate + NADPH ⇌ NADP(+) + prephenate  (intracellular)
   Genes: Chro_3125

9. Shikimate:NADP+ 3-oxidoreductase (MNXR55917_i), EC 1.1.1.25, 1.1.1.282
   H(+) + NADPH + 3-Dehydroshikimate ⇌ NADP(+) + shikimate  (intracellular)
   Genes: Chro_2310

10. L-arogenate:NADP+ oxidoreductase (MNXR8606_i), EC 1.3.1.43, 1.3.1.78, 1.3.1.79
   CO(2) + NADPH + L-tyrosine zwitterion ⇌ NADP(+) + L-arogenate(1-)  (intracellular)
   Genes: Chro_0609

11. L-arogenate:NAD+ oxidoreductase (MNXR7251_i), EC 1.3.1.43, 1.3.1.79
   NADH(2-) + CO(2) + L-tyrosine zwitterion ⇌ L-arogenate(1-) + NAD(+)  (intracellular)
   Genes: Chro_0609

12. L-phenylalanine:NAD+ oxidoreductase (deaminating) (MNXR7121_i), EC 1.4.1.20, 1.4.1.9
   H2O + NAD(+) + L-phenylalanine ⇌ H(+) + NADH(2-) + NH4(+) + keto-phenylpyruvate  (intracellular)
   Genes: Chro_2020 or Chro_4062 or Chro_5233

13. shikimate:NAD+ 3-oxidoreductase (MNXR56274_i), EC 1.1.1.-, 1.1.1.25, 1.1.1.282
   H(+) + NADH(2-) + 3-Dehydroshikimate ⇌ shikimate + NAD(+)  (intracellular)
   Genes: Chro_2310

14. ATP:shikimate 3-phosphotransferase (MNXR4842_i), EC 2.7.1.71
   H(+) + 3-phosphoshikimate + ADP ⇌ ATP + shikimate  (intracellular)
   Genes: Chro_4905

15. Shikimate:pyrroloquinoline-quinone 3-oxidoreductase (MNXR59365_i), EC 1.1.5.8, 1.1.99.25
   3-Dehydroshikimate + pyrroloquinoline quinol(3-) ⇌ pyrroloquinoline quinone + shikimate  (intracellular)
   Genes: Chro_2310

16. chorismate pyruvate-lyase (amino-accepting; anthranilate-forming) (MNXR729_i), EC 4.1.3.27
   H(+) + anthranilate + H2O + pyruvate ⇌ NH4(+) + chorismate(2-)  (intracellular)
   Genes: Chro_3140 or Chro_4754 or Chro_5567

17. 5-O-(1-Carboxyvinyl)-3-phosphoshikimate phosphate-lyase (chorismate-forming) (MNXR1160_i), EC 4.2.3.5
   chorismate(2-) + phosphate ⇌ 5-O-(1-carboxylatovinyl)-3-phosphonatoshikimate  (intracellular)
   Genes: Chro_2582

18. Phosphoenolpyruvate:3-phosphoshikimate 5-O-(1-carboxyvinyl)-transferase (MNXR4464_i), EC 2.5.1.19
   3-phosphoshikimate + phosphoenolpyruvate ⇌ 5-O-(1-carboxylatovinyl)-3-phosphonatoshikimate + phosphate  (intracellular)
   Genes: Chro_1926

19. Chorismate pyruvate-lyase (amino-accepting) (MNXR32743_i), EC 4.1.3.27
   H(+) + anthranilate + pyruvate + L-glutamate ⇌ chorismate(2-) + L-glutamine zwitterion  (intracellular)
   Genes: Chro_3140 or Chro_4754 or Chro_5567

20. Chorismate pyruvatemutase (MNXR1159_i), EC 5.4.99.5
   chorismate(2-) ⇌ prephenate  (intracellular)
   Genes: Chro_1940 or Chro_3125

21. L-Phenylalanine:oxygen oxidoreductase (deaminating) (MNXR10200_i), EC 1.4.3.2
   H2O + dioxygen + L-phenylalanine ⇌ NH4(+) + keto-phenylpyruvate + hydrogen peroxide  (intracellular)
   Genes: Chro_2020 or Chro_4062 or Chro_5233

22. L-Tyrosine:oxygen oxidoreductase (deaminating) (MNXR14134_i), EC 1.4.3.2
   H(+) + H2O + dioxygen + L-tyrosine zwitterion ⇌ H(+) + NH4(+) + 3-(4-hydroxyphenyl)pyruvate + hydrogen peroxide  (intracellular)
   Genes: Chro_2020 or Chro_4062 or Chro_5233

23. L-tyrosine:pyruvate aminotransferase (MNXR18726_i), EC 2.6.1.58
   pyruvate + L-tyrosine zwitterion ⇌ 3-(4-hydroxyphenyl)pyruvate + L-alanine zwitterion  (intracellular)
   Genes: Chro_2020 or Chro_4062 or Chro_5233

24. L-phenylalanine:pyruvate aminotransferase (MNXR8072_i), EC 2.6.1.58
   pyruvate + L-phenylalanine ⇌ keto-phenylpyruvate + L-alanine zwitterion  (intracellular)
   Genes: Chro_2020 or Chro_4062 or Chro_5233

25. L-Phenylalanine:2-oxoglutarate aminotransferase (MNXR32168_i), EC 2.6.1.1, 2.6.1.24, 2.6.1.42, 2.6.1.5, 2.6.1.57, 2.6.1.58, 2.6.1.60, 2.6.1.7, 2.6.1.9
   2-oxoglutarate + L-phenylalanine ⇌ keto-phenylpyruvate + L-glutamate  (intracellular)
   Genes: Chro_2020 or Chro_4062 or Chro_5233

26. L-serine hydro-lyase (adding indole; L-tryptophan-forming) (MNXR5140_i), EC 4.2.1.122, 4.2.1.20
   H2O + L-tryptophan zwitterion ⇌ indole + L-serine  (intracellular)
   Genes: Chro_1239 or Chro_3143 or Chro_3142 or Chro_4860

27. Phosphoenolpyruvate:D-erythrose-4-phosphate C-(1-carboxyvinyl)transferase (phosphate hydrolysing, 2-carboxy-2-oxoethyl-forming) (MNXR1486_i), EC 2.5.1.54, 4.1.2.15
   H2O + D-erythrose 4-phosphate(2-) + phosphoenolpyruvate ⇌ 7-phospho-2-dehydro-3-deoxy-D-arabino-heptonate + phosphate  (intracellular)
   Genes: Chro_2070 or Chro_3144 or Chro_4693

28. 2-Dehydro-3-deoxy-D-arabino-heptonate 7-phosphate phosphate-lyase (cyclyzing) (MNXR1594_i), EC 4.2.3.4, 4.6.1.3
   (-)-3-dehydroquinate + phosphate ⇌ 7-phospho-2-dehydro-3-deoxy-D-arabino-heptonate  (intracellular)
   Genes: Chro_0778 or Chro_3127 or Chro_3973

29. N-(5-Phospho-D-ribosyl)anthranilate:pyrophosphate phosphoribosyl-transferase (MNXR55047_i), EC 2.4.2.18
   anthranilate + 5-phosphoribosyl diphosphate ⇌ diphosphate(3-) + N-(5-phosphonato-beta-D-ribosyl)anthranilate  (intracellular)
   Genes: Chro_1881

30. N-(5-Phospho-beta-D-ribosyl)anthranilate ketol-isomerase (MNXR4422_i), EC 5.3.1.24
   N-(5-phosphonato-beta-D-ribosyl)anthranilate ⇌ 1-(2-carboxylatophenylamino)-1-deoxy-D-ribulose 5-phosphate(3-)  (intracellular)
   Genes: Chro_1411

31. 3-Dehydroquinate hydro-lyase (MNXR55233_i), EC 4.2.1.10
   H2O + 3-Dehydroshikimate ⇌ (-)-3-dehydroquinate  (intracellular)
   Genes: Chro_3074